One subsystem of 6C06 (sirno/niche_expansion_data), a genome-scale metabolic model of an organism or community that the file does not name: 11 reactions and 13 genes.
The model file names no subsystems; reactions are grouped by the subsystem or pathway that their identifiers have in BiGG, VMH, KEGG or MetaCyc, so a group may be only a fragment of its pathway.

reaction | equation | compartment | EC | gene rule | PMID
Glycolaldehyde dehydrogenase | Glycolaldehyde + H2O + Nicotinamide adenine dinucleotide -> Glycolate + 2 H+ + Nicotinamide adenine dinucleotide - reduced | cytosol | 1.2.1.21 | SEED_fig_67572_6_peg_1932 | -
2-amino-4-hydroxy-6-hydroxymethyldihydropteridine diphosphokinase | ATP + 2 Amino 4 hydroxy 6 hydroxymethyl 7 8 dihydropteridine -> AMP + H+ + 2 Amino 4 hydroxy 6 hydroxymethyl 7 8 dihydropteridine diphosphate C7H8N5O8P2 | cytosol | - | SEED_fig_67572_6_peg_2606 | -
Dihydropteroate synthase | 4-Aminobenzoate + 2 Amino 4 hydroxy 6 hydroxymethyl 7 8 dihydropteridine diphosphate C7H8N5O8P2 -> Dihydropteroate + Diphosphate | cytosol | 2.5.1.15 | SEED_fig_67572_6_peg_1464 | -
Aminomethyltransferase | 5-Formyltetrahydrofolate + H+ -> H2O + 5,10-Methenyltetrahydrofolate | cytosol | 2.1.2.10 | SEED_fig_67572_6_peg_2153 | -
Methenyltetrahydrofolate cyclohydrolase | H2O + 5,10-Methenyltetrahydrofolate <-> 10-Formyltetrahydrofolate + H+ | cytosol | 3.5.4.9 | SEED_fig_67572_6_peg_469 | -
Formyltetrahydrofolate deformylase | 10-Formyltetrahydrofolate + H2O -> Formate + H+ + 5,6,7,8-Tetrahydrofolate | cytosol | 3.5.1.10 | SEED_fig_67572_6_peg_1175 | -
Glycine Cleavage System | Glycine + Nicotinamide adenine dinucleotide + 5,6,7,8-Tetrahydrofolate -> CO2 + 5,10-Methylenetetrahydrofolate + Nicotinamide adenine dinucleotide - reduced + Ammonium | cytosol | 2.1.2.10 | SEED_fig_67572_6_peg_1821 or SEED_fig_67572_6_peg_986 or (SEED_fig_67572_6_peg_983 and SEED_fig_67572_6_peg_986) or (SEED_fig_67572_6_peg_846 and SEED_fig_67572_6_peg_985 and SEED_fig_67572_6_peg_986) | -
Methylenetetrahydrofolate dehydrogenase (NADP) | 5,10-Methylenetetrahydrofolate + Nicotinamide adenine dinucleotide phosphate <-> 5,10-Methenyltetrahydrofolate + Nicotinamide adenine dinucleotide phosphate - reduced | cytosol | 1.5.1.5 | SEED_fig_67572_6_peg_469 | -
Tetrahydrofolate aminomethyltransferase | H2O + 5,10-Methenyltetrahydrofolate -> 5-Formyltetrahydrofolate + H+ | cytosol | 2.1.2.10 | SEED_fig_67572_6_peg_1011 | -
5,10-methylenetetrahydrofolate reductase (NADH) | 2 H+ + 5,10-Methylenetetrahydrofolate + Nicotinamide adenine dinucleotide - reduced -> 5-Methyltetrahydrofolate + Nicotinamide adenine dinucleotide | cytosol | 1.5.1.20 | SEED_fig_67572_6_peg_793 | -
5,10-methylenetetrahydrofolate reductase (NADH) | H+ + 5,10-Methylenetetrahydrofolate + Nicotinamide adenine dinucleotide - reduced -> 5-Methyltetrahydrofolate + Nicotinamide adenine dinucleotide | cytosol | 1.5.1.20 | SEED_fig_67572_6_peg_793 | -

Subsystem: Folate Metabolism